One subsystem of Lactobacillus rhamnosus strain BPL5 (Tjmoutinho/Lactobacillus), a genome-scale metabolic model of Lacticaseibacillus rhamnosus: 16 reactions and 25 genes.
The model file names no subsystems; reactions are grouped by the subsystem or pathway that their identifiers have in BiGG, VMH, KEGG or MetaCyc, so a group may be only a fragment of its pathway.

1. UDPglucose 4-epimerase, EC 5.1.3.2
   UDP-glucose ⇌ UDP-galactose  (cytosol)
   Genes: 47715_._130_._peg_._1614 or 47715_._130_._peg_._192

2. UDP-D-galactopyranose furanomutase, EC 5.4.99.9
   UDP-galactose ⇌ UDP-D-galacto-1,4-furanose  (cytosol)
   Genes: 47715_._130_._peg_._148

3. UTP:alpha-D-galactose-1-phosphate uridylyltransferase, EC 2.7.7.10
   UTP + D-Galactose 1-phosphate ⇌ PPi + UDP-galactose  (cytosol)
   Genes: 47715_._130_._peg_._1613

4. a-galactosidase (stachyose), EC 3.2.1.22
   H2O + Stachyose → Galactose + Melitose  (cytosol)
   Genes: 47715_._130_._peg_._1199 or 47715_._130_._peg_._121 or 47715_._130_._peg_._2488

5. melibiose galactohydrolase, EC 3.2.1.22
   H2O + Melibiose ⇌ D-Glucose + Galactose  (cytosol)
   Genes: 47715_._130_._peg_._1199 or 47715_._130_._peg_._121 or 47715_._130_._peg_._2488

6. ATP:D-galactose 1-phosphotransferase, EC 2.7.1.6
   ATP + Galactose ⇌ ADP + H+ + D-Galactose 1-phosphate  (cytosol)
   Genes: 47715_._130_._peg_._1615

7. Raffinose galactohydrolase, EC 3.2.1.22
   H2O + Melitose → Sucrose + Galactose  (cytosol)
   Genes: 47715_._130_._peg_._1199 or 47715_._130_._peg_._121 or 47715_._130_._peg_._2488

8. sucrose glucohydrolase, EC 3.2.1.10, 3.2.1.20, 3.2.1.48
   H2O + Sucrose → D-Glucose + D-Fructose  (cytosol)
   Genes: (47715_._130_._peg_._1823 or 47715_._130_._peg_._1824 or 47715_._130_._peg_._2507) or 47715_._130_._peg_._2169 or (47715_._130_._peg_._2435 or 47715_._130_._peg_._333)

9. Lactose 6-phosphate 6-phosphogalactohydrolase, EC 3.2.1.85
   H2O + Lactose-6-phosphate → beta-D-Glucose + 6-Phospho-D-galactose  (cytosol)
   Genes: 47715_._130_._peg_._1618 or 47715_._130_._peg_._1939

10. D-Galactose 6-phosphate ketol-isomerase, EC 5.3.1.26
   6-Phospho-D-galactose ⇌ D-Tagatose 6-phosphate  (cytosol)
   Genes: 47715_._130_._peg_._1599 or 47715_._130_._peg_._1600

11. UTP:D-Tagatose 6-phosphate 1-phosphotransferase, EC 2.7.1.11
   UTP + D-Tagatose 6-phosphate ⇌ UDP + H+ + D-Tagatose 1,6-biphosphate  (cytosol)
   Genes: 47715_._130_._peg_._950

12. CTP:D-Tagatose 6-phosphate 1-phosphotransferase, EC 2.7.1.11
   CTP + D-Tagatose 6-phosphate ⇌ H+ + CDP + D-Tagatose 1,6-biphosphate  (cytosol)
   Genes: 47715_._130_._peg_._950

13. ATP:D-tagatose-6-phosphate 1-phosphotransferase, EC 2.7.1.11, 2.7.1.144, 2.7.1.56
   ATP + D-Tagatose 6-phosphate ⇌ ADP + H+ + D-Tagatose 1,6-biphosphate  (cytosol)
   Genes: ((47715_._130_._peg_._1602 or 47715_._130_._peg_._2534) and 47715_._130_._peg_._817) or 47715_._130_._peg_._802 or 47715_._130_._peg_._950 or 47715_._130_._peg_._1615

14. ITP:D-Tagatose 6-phosphate 1-phosphotransferase, EC 2.7.1.11
   ITP + D-Tagatose 6-phosphate ⇌ H+ + IDP + D-Tagatose 1,6-biphosphate  (cytosol)
   Genes: 47715_._130_._peg_._950

15. D-tagatose 1,6-bisphosphate D-glyceraldehyde-3-phosphate-lyase (glycerone-phosphate-forming), EC 4.1.2.40
   D-Tagatose 1,6-biphosphate ⇌ Glycerone-phosphate + Glyceraldehyde3-phosphate  (cytosol)
   Genes: 47715_._130_._peg_._1601 or 47715_._130_._peg_._2606

16. rxn03838, EC 3.2.1.22
   H2O + Manninotriose → Galactose + Melibiose  (cytosol)
   Genes: 47715_._130_._peg_._1199 or 47715_._130_._peg_._121 or 47715_._130_._peg_._2488

Subsystem: Galactose metabolism